EMBL GEMs Anaerosporobacter mobilis DSM 15930: Energy Metabolism
Organism: Anaerosporobacter mobilis DSM 15930
7 reactions and 11 genes.
The model file names no subsystems; reactions are grouped by the subsystem or pathway that their identifiers have in BiGG, VMH, KEGG or MetaCyc, so a group may be only a fragment of its pathway.

- 2 Fe3+ [extracellular space] + Ubiquinol [cytosol] => 2 Fe2+ [extracellular space] + 2 H+ [extracellular space] + Ubiquinone [cytosol]. Quinon:iron(III) oxidoreductase, no gene assigned.
- 3 H+ [cytosol] + NADH [cytosol] + Ubiquinone [cytosol] => NAD+ [cytosol] + 2 H+ [extracellular space] + Ubiquinol [cytosol]. NADH dehydrogenase, encoded by WP_073283769.1 or WP_084139066.1.
- FADH2 + Ubiquinone => FAD + Ubiquinol in the cytosol. Succinate dehydrogenase cytochrome b, encoded by WP_073288539.1.
- 3 H+ + NADH + Ferredoxin (reduced form 4:2) => 2 H2 + NAD+ + Ferredoxin (oxidized form 4:2) in the cytosol. Ferredoxin NADH linked hydrogenase, encoded by (WP_073281649.1 and WP_073281653.1 and WP_073281656.1) or (WP_073282904.1 and WP_073283769.1 and WP_084139066.1).
- 2 H2 + NADP+ + Ferredoxin (oxidized form 4:2) <=> 3 H+ + NADPH + Ferredoxin (reduced form 4:2) in the cytosol. Ferredoxin NADPH linked hydrogenase, encoded by WP_073282904.1 and WP_073283769.1 and WP_084139066.1.
- NADH + 2 Rubredoxin oxidized => H+ + NAD+ + 2 Rubredoxin reduced in the cytosol. Rubredoxin oxidoreductase, encoded by (WP_073282910.1 and WP_073284251.1) or (WP_073284101.1 and WP_073284251.1).
- 4 H+ + O2 + 4 Rubredoxin reduced => 2 H2O + 4 Rubredoxin oxidized in the cytosol. Rubredoxin oxygen reductase, encoded by (WP_073282910.1 and WP_073289558.1) or (WP_073284101.1 and WP_073289558.1).